NAD metabolism in Acinetobacter baumannii NIPH 1362
Subsystem of AGORA2 Acinetobacter baumannii NIPH 1362, a genome-scale metabolic model of Acinetobacter baumannii NIPH 1362, version 2.01. It holds 19 reactions and 19 genes.

- L-aspartate + H2O + O2 => Hydrogen peroxide + Ammonium + Oxaloacetate in the cytosol. L-aspartate oxidase (EC 1.4.3.16), encoded by F982_RS05310.
- L-aspartate + Fumarate => H+ + Iminoaspartate + Succinate in the cytosol. L-aspartate oxidase (EC 1.4.3.16), no gene assigned.
- Dihydroxyacetone phosphate + Iminoaspartate => 2 H2O + phosphate + quinolinate(2-) in the cytosol. quinolinate synthase (EC 4.1.99.-), encoded by 1217642.3.2277.peg.
- 2 H+ + 5-Phospho-alpha-D-ribose 1-diphosphate + quinolinate(2-) => CO2 + Nicotinate D-ribonucleotide + Diphosphate in the cytosol. Nicotinate-Nucleotide Diphosphorylase (Carboxylating) (EC 2.4.2.19), encoded by 1217642.3.2858.peg.
- ATP + H+ + Nicotinate D-ribonucleotide => Deamino-NAD+ + Diphosphate in the cytosol. Nicotinate-Nucleotide Adenylyltransferase (EC 2.7.7.1, 2.7.7.18), encoded by 1217642.3.136_6.peg.
- ATP + Deamino-NAD+ + Ammonium => AMP + H+ + NAD+ + Diphosphate in the cytosol. NAD synthase (nh3) (EC 6.3.1.5, 6.3.5.1), encoded by 1217642.3.2127.peg.
- ATP + Deamino-NAD+ + L-glutamine + H2O => AMP + L-glutamate + H+ + NAD+ + Diphosphate in the cytosol. NAD Synthase (Glutamine-Hydrolysing) (EC 6.3.5.1), encoded by F982_RS14935.
- 5,6-Dimethylbenzimidazole + Nicotinate D-ribonucleotide => N1-(5-Phospho-alpha-D-ribosyl)-5,6-dimethylbenzimidazole + H+ + Nicotinate in the cytosol. Nicotinate-nucleotide dimethylbenzimidazole phosphoribosyltransferase (EC 2.4.2.21), encoded by F982_RS10725.
- H+ + Nicotinate + 5-Phospho-alpha-D-ribose 1-diphosphate => Nicotinate D-ribonucleotide + Diphosphate in the cytosol. NAPRTase (EC 2.4.2.11), encoded by F982_RS22390.
- H2O + Nicotinate D-ribonucleotide => Nicotinate D-ribonucleoside + phosphate in the cytosol. Nicotinate D-Ribonucleotide Phosphohydrolase (EC 3.1.3.-, 3.1.3.5), encoded by F982_RS10205.
- H+ + Nicotinate + alpha-D-Ribose 1-phosphate <=> Nicotinate D-ribonucleoside + phosphate in the cytosol. nucleotide phosphatase (EC 2.4.2.1), encoded by F982_RS22560.
- L-aspartate + O2 => Hydrogen peroxide + H+ + Iminoaspartate in the cytosol. L-aspartate oxidase (EC 1.4.3.16), encoded by 1217642.3.156.peg.
- ATP + NAD+ => ADP + H+ + NADP+ in the cytosol. NAD Kinase (EC 2.7.1.23), encoded by F982_RS06865.
- dTTP + NAD+ => dTDP + H+ + NADP+ in the cytosol. NAD kinase (dTTP) (EC 2.7.1.23), encoded by F982_RS06865.
- phosphate + N-Ribosylnicotinamide <=> H+ + Nicotinamide + alpha-D-Ribose 1-phosphate in the cytosol. Purine-Nucleoside Phosphorylase (EC 2.4.2.-, 2.4.2.1), encoded by F982_RS22560.
- H+ + Nicotinamide + 5-Phospho-alpha-D-ribose 1-diphosphate => NMN + Diphosphate in the cytosol. Nicotinamide Ribotide (NMN) Synthetase (EC 2.4.2.12), encoded by F982_RS09860.
- ATP + H+ + NMN => NAD+ + Diphosphate in the cytosol. nicotinamide-nucleotide adenylyltransferase (EC 2.7.7.1, 2.7.7.18), encoded by F982_RS05215.
- H2O + Nicotinamide => Nicotinate + Ammonium in the cytosol. nicotinamidase (EC 3.5.1.19), encoded by F982_RS22575.
- NAD+ + NADPH <=> NADH + NADP+ in the cytosol. NAD(P) transhydrogenase (B-specific) (EC 1.6.1.1), encoded by F982_RS06615 or (F982_RS16170 or F982_RS16165) or F982_RS16160.

Genes: F982_RS05310, 1217642.3.156.peg, F982_RS06865, 1217642.3.2127.peg, F982_RS14935, F982_RS22390, F982_RS05215, F982_RS09860, F982_RS22575, 1217642.3.136_6.peg, F982_RS10725, 1217642.3.2858.peg, F982_RS22560, F982_RS10205, 1217642.3.2277.peg, F982_RS06615, F982_RS16170, F982_RS16165, F982_RS16160